A KEGG organism pathway
Organism: Orcinus orca (killer whale) (Eukaryotes > Animals > Mammals > Artiodactyla) (part 1 of 3)
Derived from the reference map by orthology, which does not show that the pathway is active here.

Reaction sequence 1
Step 1: Glycine <=> 5-Aminolevulinate. Succinyl-CoA + Glycine <=> 5-Aminolevulinate + CoA + CO2 (R00830, EC 2.3.1.37). Catalysed by 5-aminolevulinate synthase: ALAS2 (101283886), ALAS1 (101288560).
Step 2: 5-Aminolevulinate <=> Porphobilinogen. 2 5-Aminolevulinate <=> Porphobilinogen + 2 H2O (R00036, EC 4.2.1.24). Catalysed by porphobilinogen synthase: ALAD (101289232).
Step 3: Porphobilinogen <=> Hydroxymethylbilane. 4 Porphobilinogen + H2O <=> Hydroxymethylbilane + 4 Ammonia (R00084, EC 2.5.1.61). Catalysed by hydroxymethylbilane synthase: HMBS (101272357).
Step 4: Hydroxymethylbilane <=> Uroporphyrinogen III. Hydroxymethylbilane <=> Uroporphyrinogen III + H2O (R03165, EC 4.2.1.75). Catalysed by uroporphyrinogen-III synthase: 101271671, UROS (101284054).
Step 5: Uroporphyrinogen III <=> Coproporphyrinogen III. Uroporphyrinogen III <=> Coproporphyrinogen III + 4 CO2 (R03197, EC 4.1.1.37). Catalysed by uroporphyrinogen decarboxylase: UROD (101280464).
Step 6: Coproporphyrinogen III <=> Protoporphyrinogen IX. Coproporphyrinogen III + Oxygen <=> Protoporphyrinogen IX + 2 CO2 + 2 H2O (R03220, EC 1.3.3.3). Catalysed by coproporphyrinogen III oxidase: CPOX (101287726).
Step 7: Protoporphyrinogen IX <=> Protoporphyrin. Protoporphyrinogen IX + 3 Oxygen <=> Protoporphyrin + 3 Hydrogen peroxide (R03222, EC 1.3.3.4). Catalysed by protoporphyrinogen/coproporphyrinogen III oxidase: PPOX (101277891).
Step 8: Protoporphyrin <=> Heme. Protoporphyrin + Fe2+ <=> Heme + 2 H+ (R00310, EC 4.98.1.1). Catalysed by protoporphyrin/coproporphyrin ferrochelatase: FECH (101270518).

Reaction sequence 2
Step 1: Acetyl-CoA <=> Acetoacetyl-CoA. 2 Acetyl-CoA <=> CoA + Acetoacetyl-CoA (R00238, EC 2.3.1.16, 2.3.1.9). Catalysed by acetyl-CoA C-acetyltransferase: ACAT1 (101272300), ACAT2 (101280006); acetyl-CoA acyltransferase 2: ACAA2 (101280546); acetyl-CoA acyltransferase: HADHB (101287376); acetyl-CoA acyltransferase 1: ACAA1 (101278829).
Step 2: Acetoacetyl-CoA + Acetyl-CoA <=> (S)-3-Hydroxy-3-methylglutaryl-CoA. (S)-3-Hydroxy-3-methylglutaryl-CoA + CoA <=> Acetyl-CoA + H2O + Acetoacetyl-CoA (R01978, EC 2.3.3.10). Catalysed by hydroxymethylglutaryl-CoA synthase: HMGCS1 (101283056), HMGCS2 (101284361).
Step 3: (S)-3-Hydroxy-3-methylglutaryl-CoA <=> (R)-Mevalonate. (R)-Mevalonate + CoA + 2 NADP+ <=> (S)-3-Hydroxy-3-methylglutaryl-CoA + 2 NADPH + 2 H+ (R02082, EC 1.1.1.34). Catalysed by hydroxymethylglutaryl-CoA reductase (NADPH): HMGCR (101275846).
Step 4: (R)-Mevalonate <=> (R)-5-Phosphomevalonate. ATP + (R)-Mevalonate <=> ADP + (R)-5-Phosphomevalonate (R02245, EC 2.7.1.36). Catalysed by mevalonate kinase: MVK (101274298).
Step 5: (R)-5-Phosphomevalonate <=> (R)-5-Diphosphomevalonate. ATP + (R)-5-Phosphomevalonate <=> ADP + (R)-5-Diphosphomevalonate (R03245, EC 2.7.4.2). Catalysed by phosphomevalonate kinase: PMVK (101277800).
Step 6: (R)-5-Diphosphomevalonate <=> Isopentenyl diphosphate. ATP + (R)-5-Diphosphomevalonate <=> ADP + Orthophosphate + Isopentenyl diphosphate + CO2 (R01121, EC 4.1.1.33). Catalysed by diphosphomevalonate decarboxylase: MVD (101274699).
Step 7: Isopentenyl diphosphate <=> Dimethylallyl diphosphate (R01123, EC 5.3.3.2). Catalysed by isopentenyl-diphosphate Delta-isomerase: IDI1 (101274614).

Reaction sequence 3
Step 1: Dimethylallyl diphosphate + Isopentenyl diphosphate <=> Geranyl diphosphate. Dimethylallyl diphosphate + Isopentenyl diphosphate <=> Diphosphate + Geranyl diphosphate (R01658, EC 2.5.1.1). Catalysed by farnesyl diphosphate synthase: FDPS (101289697); geranylgeranyl diphosphate synthase, type III: GGPS1 (101270381), 101270983.
Step 2: Geranyl diphosphate + Isopentenyl diphosphate <=> trans,trans-Farnesyl diphosphate. Geranyl diphosphate + Isopentenyl diphosphate <=> Diphosphate + trans,trans-Farnesyl diphosphate (R02003, EC 2.5.1.10). Catalysed by farnesyl diphosphate synthase: FDPS; geranylgeranyl diphosphate synthase, type III: GGPS1, 101270983.
Step 3: trans,trans-Farnesyl diphosphate + Isopentenyl diphosphate <=> Geranylgeranyl diphosphate. trans,trans-Farnesyl diphosphate + Isopentenyl diphosphate <=> Diphosphate + Geranylgeranyl diphosphate (R02061, EC 2.5.1.29). Catalysed by geranylgeranyl diphosphate synthase, type III: GGPS1, 101270983.

Reaction sequence 4 (genes listed for only part of it)
Step 1: trans,trans-Farnesyl diphosphate <=> Presqualene diphosphate. 2 trans,trans-Farnesyl diphosphate <=> Diphosphate + Presqualene diphosphate (R00702, EC 2.5.1.21). Catalysed by farnesyl-diphosphate farnesyltransferase: FDFT1 (101283685).
Step 2: Presqualene diphosphate <=> Squalene. Presqualene diphosphate + NADPH + H+ <=> Diphosphate + Squalene + NADP+ (R02872, EC 2.5.1.21). Catalysed by farnesyl-diphosphate farnesyltransferase: FDFT1.
Step 3: Squalene <=> (S)-2,3-Epoxysqualene. Squalene + Oxygen + [Reduced NADPH---hemoprotein reductase] <=> (S)-2,3-Epoxysqualene + [Oxidized NADPH---hemoprotein reductase] + H2O (R02874, EC 1.14.14.17). Catalysed by squalene monooxygenase: SQLE (101275903).
Step 4: (S)-2,3-Epoxysqualene <=> Lanosterol (R03199, EC 5.4.99.7). Catalysed by lanosterol synthase: LSS (101289294).
Step 5: Lanosterol <=> 4,4-Dimethyl-5alpha-cholesta-8,14,24-trien-3beta-ol. Lanosterol + 3 [Reduced NADPH---hemoprotein reductase] + 3 Oxygen <=> 4,4-Dimethyl-5alpha-cholesta-8,14,24-trien-3beta-ol + Formate + 3 [Oxidized NADPH---hemoprotein reductase] + 4 H2O (R05640, EC 1.14.14.154). Catalysed by sterol 14alpha-demethylase: 101275315.
Step 6: 4,4-Dimethyl-5alpha-cholesta-8,14,24-trien-3beta-ol <=> 14-Demethyllanosterol. 14-Demethyllanosterol + NADP+ <=> 4,4-Dimethyl-5alpha-cholesta-8,14,24-trien-3beta-ol + NADPH + H+ (R05639, EC 1.3.1.70). Catalysed by Delta14-sterol reductase: TM7SF2 (101285570); Delta14-sterol reductase (lamin-B receptor): LBR (101288815).
Step 7: 14-Demethyllanosterol <=> 4alpha-Methylzymosterol-4-carboxylate. 14-Demethyllanosterol + 6 Ferrocytochrome b5 + 3 Oxygen + 6 H+ <=> 4alpha-Methylzymosterol-4-carboxylate + 6 Ferricytochrome b5 + 4 H2O (R07509, EC 1.14.18.9). Catalysed by methylsterol monooxygenase: MSMO1 (101289371).
Step 8: 4alpha-Methylzymosterol-4-carboxylate <=> 3-Keto-4-methylzymosterol. 4alpha-Methylzymosterol-4-carboxylate + NADP+ <=> 3-Keto-4-methylzymosterol + NADPH + H+ + CO2 (R07494, EC 1.1.1.170). Catalysed by sterol-4alpha-carboxylate 3-dehydrogenase (decarboxylating): NSDHL (101278134).
Step 9: 3-Keto-4-methylzymosterol <=> 4alpha-Methylzymosterol. 3-Keto-4-methylzymosterol + NADPH + H+ <=> 4alpha-Methylzymosterol + NADP+ (R07495, EC 1.1.1.270). Catalysed by 17beta-estradiol 17-dehydrogenase / 3beta-hydroxysteroid 3-dehydrogenase: HSD17B7 (101286750).
Step 10: 4alpha-Methylzymosterol <=> 4alpha-Carboxy-5alpha-cholesta-8,24-dien-3beta-ol. 4alpha-Methylzymosterol + 6 Ferrocytochrome b5 + 3 Oxygen + 6 H+ <=> 4alpha-Carboxy-5alpha-cholesta-8,24-dien-3beta-ol + 6 Ferricytochrome b5 + 4 H2O (R12403, EC 1.14.18.9). Catalysed by methylsterol monooxygenase: MSMO1.
Step 11: 4alpha-Carboxy-5alpha-cholesta-8,24-dien-3beta-ol <=> Zymosterone. 4alpha-Carboxy-5alpha-cholesta-8,24-dien-3beta-ol + NADP+ <=> Zymosterone + NADPH + H+ + CO2 (R12404, EC 1.1.1.170). Catalysed by sterol-4alpha-carboxylate 3-dehydrogenase (decarboxylating): NSDHL.
Step 12: Zymosterone <=> Zymosterol. Zymosterone + NADPH + H+ <=> Zymosterol + NADP+ (R12405, EC 1.1.1.270). Catalysed by 17beta-estradiol 17-dehydrogenase / 3beta-hydroxysteroid 3-dehydrogenase: HSD17B7.
Step 13: Zymosterol <=> Fecosterol. Reaction R04427. No gene is listed for this step.
Step 14: Fecosterol => Episterol. Reaction R07497. No gene is listed for this step.
Step 15: Episterol <=> 5-Dehydroepisterol. Episterol + 2 Ferrocytochrome b5 + Oxygen + 2 H+ <=> 5-Dehydroepisterol + 2 Ferricytochrome b5 + 2 H2O (R07491, EC 1.14.19.20). Catalysed by Delta7-sterol 5-desaturase: SC5D (101282178).
Step 16: 5-Dehydroepisterol <=> Ergosta-5,7,22,24(28)-tetraen-3beta-ol. Reaction R07506. No gene is listed for this step.
Step 17: Ergosta-5,7,22,24(28)-tetraen-3beta-ol <=> Ergosterol. Reaction R05641. No gene is listed for this step.
Step 18: Ergosterol => Vitamin D2. Ergosterol + hn <=> Vitamin D2 (R03677). Non-enzymatic.

Reaction sequence 5 (genes listed for only part of it)
Step 1: D-Ribulose 1,5-bisphosphate <=> 2-Phosphoglycolate + 3-Phospho-D-glycerate. Reaction R03140. No gene is listed for this step.
Step 2: 2-Phosphoglycolate <=> Glycolate. 2-Phosphoglycolate + H2O <=> Glycolate + Orthophosphate (R01334, EC 3.1.3.18). Catalysed by phosphoglycolate phosphatase: PGP (101274593).
Step 3: Glycolate + Oxygen <=> Glyoxylate + Hydrogen peroxide (R00475, EC 1.1.3.15). Catalysed by (S)-2-hydroxy-acid oxidase: HAO1 (101270059), HAO2 (101284036).
Step 4: Hydrogen peroxide <=> Oxygen. 2 Hydrogen peroxide <=> Oxygen + 2 H2O (R00009, EC 1.11.1.6). Catalysed by catalase: CAT (101272225).
Step 5: From the product of step 3: Glyoxylate + L-Glutamate <=> 2-Oxoglutarate + Glycine. Glycine + 2-Oxoglutarate <=> Glyoxylate + L-Glutamate (R00372, EC 2.6.1.44). Catalysed by alanine-glyoxylate transaminase / (R)-3-amino-2-methylpropionate-pyruvate transaminase: AGXT2 (101275910); alanine-glyoxylate transaminase / serine-glyoxylate transaminase / serine-pyruvate transaminase: AGXT (101288519).
* Alternative to step 5: Glyoxylate => Glycine. L-Alanine + Glyoxylate <=> Pyruvate + Glycine (R00369, EC 2.6.1.44). Catalysed by alanine-glyoxylate transaminase / (R)-3-amino-2-methylpropionate-pyruvate transaminase: AGXT2; alanine-glyoxylate transaminase / serine-glyoxylate transaminase / serine-pyruvate transaminase: AGXT.
Step 6: Glycine <=> L-Serine. 5,10-Methylenetetrahydrofolate + Glycine + H2O <=> Tetrahydrofolate + L-Serine (R00945, EC 2.1.2.1). Catalysed by glycine hydroxymethyltransferase: SHMT2 (101275189), SHMT1 (101281473).
Step 7: L-Serine + Glyoxylate <=> Hydroxypyruvate + Glycine (R00588, EC 2.6.1.45). Catalysed by alanine-glyoxylate transaminase / serine-glyoxylate transaminase / serine-pyruvate transaminase: AGXT.
Step 8: Hydroxypyruvate <=> D-Glycerate. D-Glycerate + NAD+ <=> Hydroxypyruvate + NADH + H+ (R01388, EC 1.1.1.81). Catalysed by glyoxylate/hydroxypyruvate reductase: GRHPR (101280139). Alternatively: D-Glycerate + NADP+ <=> Hydroxypyruvate + NADPH + H+ (R01392, EC 1.1.1.79, 1.1.1.81). Catalysed by glyoxylate/hydroxypyruvate reductase: GRHPR.
Step 9: D-Glycerate <=> 3-Phospho-D-glycerate. Reaction R01514. No gene is listed for this step.
Step 10: From the product of step 7: Glycine <=> Ammonia. Glycine + Tetrahydrofolate + NAD+ <=> 5,10-Methylenetetrahydrofolate + Ammonia + CO2 + NADH + H+ (R01221, EC 1.4.1.27). Catalysed by glycine cleavage system P protein (glycine dehydrogenase): GLDC (101278349); dihydrolipoyl dehydrogenase: DLD (101279093); glycine cleavage system T protein (aminomethyltransferase): AMT (101274646); glycine cleavage system H protein: 101271932, GCSH (101286226), 105748448.

Reaction sequence 6 (genes listed for only part of it)
Step 1: Ammonia <=> L-Glutamine. ATP + L-Glutamate + Ammonia <=> ADP + Orthophosphate + L-Glutamine (R00253, EC 6.3.1.2). Catalysed by glutamine synthetase: GLUL (101288727).
Step 2: L-Glutamine <=> Carbamoyl phosphate. 2 ATP + L-Glutamine + HCO3- + H2O <=> 2 ADP + Orthophosphate + L-Glutamate + Carbamoyl phosphate (R00575, EC 6.3.5.5). Catalysed by carbamoyl-phosphate synthase / aspartate carbamoyltransferase / dihydroorotase: CAD (101271999).
Step 3: Carbamoyl phosphate <=> L-Citrulline. Carbamoyl phosphate + L-Ornithine <=> Orthophosphate + L-Citrulline (R01398, EC 2.1.3.3). Catalysed by ornithine carbamoyltransferase: OTC (101281693).
Step 4: L-Citrulline <=> N-(L-Arginino)succinate. ATP + L-Citrulline + L-Aspartate <=> AMP + Diphosphate + N-(L-Arginino)succinate (R01954, EC 6.3.4.5). Catalysed by argininosuccinate synthase: ASS1 (101282312).
Step 5: N-(L-Arginino)succinate <=> L-Arginine. N-(L-Arginino)succinate <=> Fumarate + L-Arginine (R01086, EC 4.3.2.1). Catalysed by argininosuccinate lyase: ASL (101271840).
Step 6: L-Arginine <=> CO2 + Ammonia. Reaction R13308. No gene is listed for this step.

Reaction sequence 7 (genes listed for only part of it)
Step 1: Acetyl-CoA + Oxaloacetate <=> Citrate. Citrate + CoA <=> Acetyl-CoA + H2O + Oxaloacetate (R00351, EC 2.3.3.1). Catalysed by citrate synthase: CS (101283096).
Step 2: Citrate <=> cis-Aconitate. Citrate <=> cis-Aconitate + H2O (R01325, EC 4.2.1.3). Catalysed by aconitate hydratase: ACO1 (101282163), ACO2 (101290077).
Step 3: cis-Aconitate <=> Isocitrate. Isocitrate <=> cis-Aconitate + H2O (R01900, EC 4.2.1.3). Catalysed by aconitate hydratase: ACO1, ACO2.
Step 4: Isocitrate <=> Glyoxylate. Reaction R00479. No gene is listed for this step.
Step 5: Acetyl-CoA + Glyoxylate => (S)-Malate. Reaction R00472 or R00473 then R10612. No gene is listed for this step.
Step 6: (S)-Malate <=> Oxaloacetate. (S)-Malate + NAD+ <=> Oxaloacetate + NADH + H+ (R00342, EC 1.1.1.37). Catalysed by malate dehydrogenase: MDH1 (101288343); malate dehydrogenase: MDH2 (101287547).

Further reactions
* Obtusifoliol <=> 4alpha-Methyl-5alpha-ergosta-8,14,24(28)-trien-3beta-ol. Obtusifoliol + 3 [Reduced NADPH---hemoprotein reductase] + 3 Oxygen <=> 4alpha-Methyl-5alpha-ergosta-8,14,24(28)-trien-3beta-ol + Formate + 3 [Oxidized NADPH---hemoprotein reductase] + 4 H2O (R05731, EC 1.14.14.154). Catalysed by sterol 14alpha-demethylase: 101275315.
* 4alpha-Methyl-5alpha-ergosta-8,14,24(28)-trien-3beta-ol <=> 4alpha-Methylfecosterol. 4alpha-Methyl-5alpha-ergosta-8,14,24(28)-trien-3beta-ol + NADPH + H+ <=> 4alpha-Methylfecosterol + NADP+ (R07483, EC 1.3.1.70). Catalysed by Delta14-sterol reductase: TM7SF2.
* 4alpha-Methylfecosterol <=> 24-Methylenelophenol (R07484, EC 5.3.3.5). Catalysed by cholestenol Delta-isomerase: EBP (101269262).
* Delta7-Avenasterol <=> 5-Dehydroavenasterol. Delta7-Avenasterol + 2 Ferrocytochrome b5 + Oxygen + 2 H+ <=> 5-Dehydroavenasterol + 2 Ferricytochrome b5 + 2 H2O (R07486, EC 1.14.19.20). Catalysed by Delta7-sterol 5-desaturase: SC5D.
* 5-Dehydroavenasterol <=> Isofucosterol (R07487, EC 1.3.1.21). Catalysed by 7-dehydrocholesterol reductase: DHCR7 (101275459).
* Isofucosterol <=> beta-Sitosterol. Isofucosterol + NADPH + H+ <=> beta-Sitosterol + NADP+ (R07488, EC 1.3.1.-). Catalysed by Delta24-sterol reductase: DHCR24 (101270880).
* 5-Dehydroepisterol <=> 24-Methylenecholesterol (R07492, EC 1.3.1.21). Catalysed by 7-dehydrocholesterol reductase: DHCR7.
* 24-Methylenecholesterol <=> Campesterol. 24-Methylenecholesterol + NADPH + H+ <=> Campesterol + NADP+ (R07493, EC 1.3.1.-). Catalysed by Delta24-sterol reductase: DHCR24.
* OPC8-CoA <=> trans-2-Enoyl-OPC8-CoA. OPC8-CoA + FAD <=> trans-2-Enoyl-OPC8-CoA + FADH2 (R07888, EC 1.3.3.6). Catalysed by acyl-CoA oxidase: ACOX1 (101275698), ACOX3 (101287447).
* 3-Oxo-OPC8-CoA <=> OPC6-CoA. OPC6-CoA + Acetyl-CoA <=> CoA + 3-Oxo-OPC8-CoA (R07891, EC 2.3.1.16). Catalysed by acetyl-CoA acyltransferase 1: ACAA1.
* OPC6-CoA <=> trans-2-Enoyl-OPC6-CoA. OPC6-CoA + FAD <=> trans-2-Enoyl-OPC6-CoA + FADH2 (R07892, EC 1.3.3.6). Catalysed by acyl-CoA oxidase: ACOX1, ACOX3.
* 3-Oxo-OPC6-CoA <=> OPC4-CoA. OPC4-CoA + Acetyl-CoA <=> CoA + 3-Oxo-OPC6-CoA (R07895, EC 2.3.1.16). Catalysed by acetyl-CoA acyltransferase 1: ACAA1.
* OPC4-CoA <=> trans-2-Enoyl-OPC4-CoA. OPC4-CoA + FAD <=> trans-2-Enoyl-OPC4-CoA + FADH2 (R07896, EC 1.3.3.6). Catalysed by acyl-CoA oxidase: ACOX1, ACOX3.
* 3-Oxo-OPC4-CoA <=> (+)-7-Isojasmonic acid CoA. (+)-7-Isojasmonic acid CoA + Acetyl-CoA <=> CoA + 3-Oxo-OPC4-CoA (R07899, EC 2.3.1.16). Catalysed by acetyl-CoA acyltransferase 1: ACAA1.
* 3-Methyl-2-oxobutanoic acid <=> L-Valine. L-Valine + 2-Oxoglutarate <=> 3-Methyl-2-oxobutanoic acid + L-Glutamate (R01214, EC 2.6.1.42). Catalysed by branched-chain amino acid aminotransferase: BCAT1 (101282817), BCAT2 (101286883).
* (S)-3-Methyl-2-oxopentanoic acid <=> L-Isoleucine. L-Isoleucine + 2-Oxoglutarate <=> (S)-3-Methyl-2-oxopentanoic acid + L-Glutamate (R02199, EC 2.6.1.42). Catalysed by branched-chain amino acid aminotransferase: BCAT1, BCAT2.
* L-Glutamate <=> L-Glutamyl-tRNA(Glu). tRNA(Glu) + L-Glutamate + ATP <=> L-Glutamyl-tRNA(Glu) + Diphosphate + AMP (R05578, EC 6.1.1.17). Catalysed by glutamyl-tRNA synthetase: EARS2 (101274994), 117198207; bifunctional glutamyl/prolyl-tRNA synthetase: EPRS1 (101275514).
* Riboflavin <=> FMN. ATP + Riboflavin <=> ADP + FMN (R00549, EC 2.7.1.26). Catalysed by riboflavin kinase: 101281253, RFK (101282666), 105748744, 117201273.
* FMN <=> FAD. ATP + FMN <=> Diphosphate + FAD (R00161, EC 2.7.7.2). Catalysed by FAD synthetase: FLAD1 (101276226).
* 4-Hydroxybenzoate + all-trans-Polyprenyl diphosphate <=> 4-Hydroxy-3-polyprenylbenzoate. all-trans-Polyprenyl diphosphate + 4-Hydroxybenzoate <=> 4-Hydroxy-3-polyprenylbenzoate + Diphosphate (R05000, EC 2.5.1.39). Catalysed by 4-hydroxybenzoate polyprenyltransferase: COQ2 (101283700).
* 2-Methoxy-6-all-trans-polyprenyl-1,4-benzoquinol <=> 5-Methoxy-2-methyl-3-(all-trans-polyprenyl)benzene-1,4-diol. S-Adenosyl-L-methionine + 2-Methoxy-6-all-trans-polyprenyl-1,4-benzoquinol <=> S-Adenosyl-L-homocysteine + 5-Methoxy-2-methyl-3-(all-trans-polyprenyl)benzene-1,4-diol (R09737, EC 2.1.1.201). Catalysed by 2-methoxy-6-polyprenyl-1,4-benzoquinol methylase: COQ5 (101280693).
* 5-Methoxy-2-methyl-3-(all-trans-polyprenyl)benzene-1,4-diol <=> 3-Demethylubiquinol. 5-Methoxy-2-methyl-3-(all-trans-polyprenyl)benzene-1,4-diol + Reduced acceptor + Oxygen <=> 3-Demethylubiquinol + Acceptor + H2O (R12067, EC 1.14.99.60). Catalysed by 3-demethoxyubiquinol 3-hydroxylase: COQ7 (101269450).
* D-Fructose 6-phosphate <=> D-Mannose 6-phosphate. D-Mannose 6-phosphate <=> D-Fructose 6-phosphate (R00772, EC 5.3.1.8). Catalysed by mannose-6-phosphate isomerase: MPI (101288836).
* D-Mannose 6-phosphate <=> D-Mannose 1-phosphate (R01818, EC 5.4.2.8). Catalysed by phosphomannomutase: PMM1 (101269651), PMM2 (101272092).
* D-Mannose 1-phosphate <=> GDP-mannose. GTP + D-Mannose 1-phosphate <=> Diphosphate + GDP-mannose (R00885, EC 2.7.7.13). Catalysed by mannose-1-phosphate guanylyltransferase: GMPPB (101277237), GMPPA (101281037).
* L-Galactose <=> L-Galactono-1,4-lactone. L-Galactose + NAD+ <=> L-Galactono-1,4-lactone + NADH + H+ (R07675, EC 1.1.1.122). Catalysed by D-threo-aldose 1-dehydrogenase: HSD17B14 (101287135).
* L-Methionine <=> S-Adenosyl-L-methionine. Orthophosphate + Diphosphate + S-Adenosyl-L-methionine <=> ATP + L-Methionine + H2O (R00177, EC 2.5.1.6). Catalysed by S-adenosylmethionine synthetase: MAT2B (101269884), MAT2A (101285859), 101289162.
* L-Tryptophan <=> Tryptamine. L-Tryptophan <=> Tryptamine + CO2 (R00685, EC 4.1.1.105, 4.1.1.28). Catalysed by aromatic-L-amino-acid/L-tryptophan decarboxylase: DDC (101290071).
* Amylose <=> Starch (R02110, EC 2.4.1.18). Catalysed by 1,4-alpha-glucan branching enzyme: GBE1 (101273050).
* L-Aspartate <=> beta-Alanine. L-Aspartate <=> beta-Alanine + CO2 (R00489, EC 4.1.1.11, 4.1.1.15). Catalysed by glutamate decarboxylase: GAD2 (101276371), GAD1 (101287620); sulfinoalanine decarboxylase / aspartate 1-decarboxylase: CSAD (101288587), GADL1 (101289590).
* dTDP-glucose <=> dTDP-4-oxo-6-deoxy-D-glucose. dTDP-glucose <=> dTDP-4-oxo-6-deoxy-D-glucose + H2O (R06513, EC 4.2.1.46). Catalysed by dTDP-glucose 4,6-dehydratase: TGDS (101273021).
* Phenylpyruvate <=> L-Phenylalanine. L-Phenylalanine + 2-Oxoglutarate <=> Phenylpyruvate + L-Glutamate (R00694, EC 2.6.1.1, 2.6.1.5). Catalysed by tyrosine aminotransferase: TAT (101275770); aspartate aminotransferase, cytoplasmic: GOT1L1 (101276910), GOT1 (101277576); aspartate aminotransferase, mitochondrial: GOT2 (101287780).
* 24-Methylenecholesterol <=> 24-epi-Campesterol. 24-Methylenecholesterol + NADPH + H+ <=> 24-epi-Campesterol + NADP+ (R11096, EC 1.3.1.-). Catalysed by Delta24-sterol reductase: DHCR24.
* trans,trans-Farnesyl diphosphate <=> ditrans,polycis-Polyprenyl diphosphate. trans,trans-Farnesyl diphosphate + n Isopentenyl diphosphate <=> ditrans,polycis-Polyprenyl diphosphate + n Diphosphate (R05556, EC 2.5.1.87). Catalysed by ditrans,polycis-polyprenyl diphosphate synthase: DHDDS (101277244); dehydrodolichyl diphosphate syntase complex subunit NUS1: NUS1 (101271325), 101276814.
* trans,trans-Farnesyl diphosphate <=> all-trans-Decaprenyl diphosphate. trans,trans-Farnesyl diphosphate + 7 Isopentenyl diphosphate <=> all-trans-Decaprenyl diphosphate + 7 Diphosphate (R09249, EC 2.5.1.91). Catalysed by decaprenyl-diphosphate synthase subunit 1: PDSS1 (101276704), 101282862; decaprenyl-diphosphate synthase subunit 2: PDSS2 (101269757).
* trans,trans-Farnesyl diphosphate <=> S-Farnesyl protein. trans,trans-Farnesyl diphosphate + Protein-cysteine <=> S-Farnesyl protein + Diphosphate (R09844, EC 2.5.1.58). Catalysed by protein farnesyltransferase subunit beta: FNTB (101277224); protein farnesyltransferase/geranylgeranyltransferase type-1 subunit alpha: FNTA (101288631).
* S-Farnesyl protein <=> Protein C-terminal S-farnesyl-L-cysteine. S-Farnesyl protein + H2O <=> Protein C-terminal S-farnesyl-L-cysteine + Peptide (R09845, EC 3.4.24.84). Catalysed by STE24 endopeptidase: ZMPSTE24 (101283138); intramembrane prenyl-peptidase: RCE1 (101281520).
* Protein C-terminal S-farnesyl-L-cysteine <=> Protein C-terminal S-farnesyl-L-cysteine methyl ester. S-Adenosyl-L-methionine + Protein C-terminal S-farnesyl-L-cysteine <=> S-Adenosyl-L-homocysteine + Protein C-terminal S-farnesyl-L-cysteine methyl ester (R04496, EC 2.1.1.100). Catalysed by protein-S-isoprenylcysteine O-methyltransferase: ICMT (101269224).
* Farnesylcysteine <=> 2-trans,6-trans-Farnesal. Farnesylcysteine + Oxygen + H2O <=> 2-trans,6-trans-Farnesal + L-Cysteine + Hydrogen peroxide (R09562, EC 1.8.3.5, 1.8.3.6). Catalysed by prenylcysteine oxidase / farnesylcysteine lyase: PCYOX1L (101275625), PCYOX1 (101280418).
* Lanosterol <=> 4,4-Dimethyl-5alpha-cholesta-8,14,24-trien-3beta-ol. Lanosterol + 6 Reduced ferredoxin + 6 H+ + 3 Oxygen <=> 4,4-Dimethyl-5alpha-cholesta-8,14,24-trien-3beta-ol + Formate + 6 Oxidized ferredoxin + 4 H2O (R12323, EC 1.14.15.36). Catalysed by sterol 14alpha-demethylase: 101275315.
* Zymosterol <=> 5alpha-Cholest-8-en-3beta-ol. Zymosterol + NADPH + H+ <=> 5alpha-Cholest-8-en-3beta-ol + NADP+ (R07498, EC 1.3.1.72). Catalysed by Delta24-sterol reductase: DHCR24.
* Acyl-carrier protein + Malonyl-CoA <=> Malonyl-[acyl-carrier protein]. Malonyl-CoA + Acyl-carrier protein <=> CoA + Malonyl-[acyl-carrier protein] (R01626, EC 2.3.1.39). Catalysed by [acyl-carrier-protein] S-malonyltransferase: MCAT (101276544).
* Acetyl-CoA + Oxaloacetate <=> Citrate. ATP + Citrate + CoA <=> ADP + Orthophosphate + Acetyl-CoA + Oxaloacetate (R00352, EC 2.3.3.8). Catalysed by ATP citrate (pro-S)-lyase: ACLY (101277148).
* Acetyl-CoA <=> Malonyl-CoA. ATP + Acetyl-CoA + HCO3- <=> ADP + Orthophosphate + Malonyl-CoA (R00742, EC 6.4.1.2). Catalysed by acetyl-CoA carboxylase / biotin carboxylase 2: ACACB (101272632); acetyl-CoA carboxylase / biotin carboxylase 1: ACACA (101277103).
* Acetaldehyde <=> Acetate. Acetaldehyde + NAD+ + H2O <=> Acetate + NADH + H+ (R00710, EC 1.2.1.3). Catalysed by aldehyde dehydrogenase (NAD+): ALDH3A2 (101273603), ALDH16A1 (101279562), ALDH1B1 (101282652), ALDH2 (101284956); aldehyde dehydrogenase family 9 member A1: ALDH9A1 (101290165); aldehyde dehydrogenase family 7 member A1: ALDH7A1 (101279003).
* Acetate <=> Acetyl-CoA. ATP + Acetate + CoA <=> AMP + Diphosphate + Acetyl-CoA (R00235, EC 6.2.1.1). Catalysed by acetyl-CoA synthetase: ACSS2 (101281411), ACSS1 (101286616).
* Propanoyl-CoA + Acetyl-CoA <=> 2-Methylacetoacetyl-CoA. Propanoyl-CoA + Acetyl-CoA <=> CoA + 2-Methylacetoacetyl-CoA (R00927, EC 2.3.1.16). Catalysed by acetyl-CoA acyltransferase 2: ACAA2; acetyl-CoA acyltransferase: HADHB; acetyl-CoA acyltransferase 1: ACAA1.
* cis-beta-D-Glucosyl-2-hydroxycinnamate <=> cis-2-Hydroxycinnamate. cis-beta-D-Glucosyl-2-hydroxycinnamate + H2O <=> cis-2-Hydroxycinnamate + D-Glucose (R04998, EC 3.2.1.21). Catalysed by beta-glucosidase: 101287452.
* Acetaldehyde <=> Acetate. Acetaldehyde + NADP+ + H2O <=> Acetate + NADPH + H+ (R00711, EC 1.2.1.5). Catalysed by aldehyde dehydrogenase (NAD(P)+): ALDH3B2 (101271204), ALDH3A1 (101273844), ALDH3B1 (101290322).
* Very-long-chain acyl-CoA + Malonyl-CoA <=> Very-long-chain 3-oxoacyl-CoA. Very-long-chain acyl-CoA + Malonyl-CoA <=> Very-long-chain 3-oxoacyl-CoA + CO2 + CoA (R10825, EC 2.3.1.199). Catalysed by elongation of very long chain fatty acids protein 6: ELOVL6 (101282143); elongation of very long chain fatty acids protein 2: ELOVL2 (101280861); elongation of very long chain fatty acids protein 5: ELOVL5 (101275572); elongation of very long chain fatty acids protein 1: ELOVL1 (101269204); elongation of very long chain fatty acids protein 3: ELOVL3 (101271502); elongation of very long chain fatty acids protein 4: ELOVL4 (101283409); elongation of very long chain fatty acids protein 7: ELOVL7 (101272522).
* Malonyl-CoA <=> Dodecanoyl-[acyl-carrier protein]. Malonyl-CoA + Acetyl-CoA <=> Dodecanoyl-[acyl-carrier protein] (R11671). Catalysed by [acyl-carrier-protein] S-malonyltransferase: MCAT.
* 4-Hydroxybenzoate + all-trans-Nonaprenyl diphosphate <=> 3-Nonaprenyl-4-hydroxybenzoate. all-trans-Nonaprenyl diphosphate + 4-Hydroxybenzoate <=> Diphosphate + 3-Nonaprenyl-4-hydroxybenzoate (R07273, EC 2.5.1.39). Catalysed by 4-hydroxybenzoate polyprenyltransferase: COQ2.
* (9Z,12Z,15Z)-Octadecatrienoic acid <=> Stearidonic acid. (9Z,12Z,15Z)-Octadecatrienoic acid + Reduced acceptor + Oxygen <=> Stearidonic acid + Acceptor + 2 H2O (R07861, EC 1.14.19.-). Catalysed by acyl-CoA 6-desaturase (Delta-6 desaturase): FADS2 (101275563).
* L-Aspartate <=> Oxaloacetate. L-Aspartate + 2-Oxoglutarate <=> Oxaloacetate + L-Glutamate (R00355, EC 2.6.1.1). Catalysed by aspartate aminotransferase, cytoplasmic: GOT1L1, GOT1; aspartate aminotransferase, mitochondrial: GOT2.
* Pyruvate <=> Phosphoenolpyruvate. ATP + Pyruvate <=> ADP + Phosphoenolpyruvate (R00200, EC 2.7.1.40). Catalysed by pyruvate kinase: PKM (101276272); pyruvate kinase isozymes R/L: PKLR (101290268).

The pathway described above: Biosynthesis of secondary metabolites - Orcinus orca (killer whale)
KEGG pathway oor01110
Class: Pathway map
